1496.3081.PATRIC.KEGGprot.bhi (csbl/cdifficile_diet_interactions): Transport
Organism: an organism or community that the file does not name
41 reactions.
The model file names no subsystems; reactions are grouped by the subsystem or pathway that their identifiers have in BiGG, VMH, KEGG or MetaCyc, so a group may be only a fragment of its pathway.

1. sucrose transport via PEP:Pyr PTS
   Sucrose [extracellular] + Phosphoenolpyruvate [cytosol] <-> Pyruvate [cytosol] + 6-Phosphosucrose [cytosol]

2. tryptophan uptake
   L-Tryptophan [extracellular] <-> L-Tryptophan [cytosol]

3. Pantothenate transport via diffusion (extracellular to periplasm)
   PAN [extracellular] <-> PAN [cytosol]

4. Trans-Rxnbwi-115362.Ce.Maizeexp.Val_Val
   L-Valine [extracellular] <-> L-Valine [cytosol]

5. Glucose-6-phosphate transport via phosphate antiport
   D-glucose-6-phosphate [extracellular] + 2 Phosphate [extracellular] <-> 2 Phosphate [cytosol] + D-glucose-6-phosphate [cytosol]

6. D-Glucose 6-phosphate transport via proton symport
   H+ [extracellular] + D-glucose-6-phosphate [extracellular] <-> H+ [cytosol] + D-glucose-6-phosphate [cytosol]

7. RXN0-5267.cp
   4 H+ [extracellular] <-> 4 H+ [cytosol]

8. Trithionate Reductase
   Trithionate [extracellular] + Ubiquinol-8 [extracellular] <-> Sulfite [cytosol] + H2S2O3 [cytosol] + Ubiquinone-8 [cytosol]

9. sulfate transport exchange via proton symport
   H+ [extracellular] + Sulfite [extracellular] <-> H+ [cytosol] + Sulfite [cytosol]

10. Folate Transport (Plasma Membrane)
   Folate [extracellular] <-> Folate [cytosol]

11. nitrite Reductase (Ubiquinole-8, periplasm)
   Nitrite [extracellular] + H+ [extracellular] + 3 Ubiquinol-8 [extracellular] -> 2 H2O [cytosol] + NH3 [cytosol] + 3 Ubiquinone-8 [cytosol]

12. Cotransport of L-histidine and H+
   2 L-Histidine [extracellular] + 2 H+ [extracellular] <-> 2 H+ [cytosol] + 2 L-Histidine [cytosol]

13. manganese transport in via permease (no H+)
   Mn2+ [extracellular] <-> Mn2+ [cytosol]

14. L-tyrosine transport via diffusion (extracellular to periplasm)
   L-Tyrosine [extracellular] <-> L-Tyrosine [cytosol]

15. Vitamin B6 Transport (Plasma Membrane)
   Pyridoxol [extracellular] <-> Pyridoxol [cytosol]

16. cobalt (Co+2) transport via diffusion (extracellular to periplasm)
   Co2+ [extracellular] <-> Co2+ [cytosol]

17. sodium proton antiporter (H:NA is 1.5)
   3 H+ [extracellular] + 2 Na+ [extracellular] <-> 2 Na+ [cytosol] + 3 H+ [cytosol]

18. Cotransport of L-leucine and H+
   2 H+ [extracellular] + 2 L-Leucine [extracellular] <-> 2 H+ [cytosol] + 2 L-Leucine [cytosol]

19. -
   L-Glutamate [extracellular] + L-Proline [extracellular] <-> L-Glutamate [cytosol] + L-Proline [cytosol]

20. Aspartate-glutamate transporter
   L-Glutamate [extracellular] + L-Aspartate [extracellular] <-> L-Glutamate [cytosol] + L-Aspartate [cytosol]

21. L-arginine transport via diffusion (extracellular to periplasm)
   L-Arginine [extracellular] <-> L-Arginine [cytosol]

22. sodium independent glutamine/arginine exchange
   L-Arginine [extracellular] + L-Glutamine [extracellular] <-> L-Arginine [cytosol] + L-Glutamine [cytosol]

23. Nicotinamide Transport
   Nicotinamide [extracellular] <-> Nicotinamide [cytosol]

24. magnesium transport in/out via permease (no H+), EC 1.A.35.-.-
   Mg [extracellular] <-> Mg [cytosol]

25. L-isoleucine transport via diffusion (extracellular to periplasm)
   L-Isoleucine [extracellular] <-> L-Isoleucine [cytosol]

26. Hypoxanthine transport via diffusion (extracellular to periplasm)
   HYXN [extracellular] <-> HYXN [cytosol]

27. Cotransport of L-methionine and H+
   2 L-Methionine [extracellular] + 2 H+ [extracellular] <-> 2 L-Methionine [cytosol] + 2 H+ [cytosol]

28. Riboflavin permease
   Riboflavin [extracellular] <-> Riboflavin [cytosol]

29. Trans-Rxnbwi-115362.Ce.Maizeexp.Lys_Lys
   L-Lysine [extracellular] <-> L-Lysine [cytosol]

30. calcium (Ca+2) transport via diffusion (extracellular to periplasm)
   Ca2+ [extracellular] <-> Ca2+ [cytosol]

31. Cotransport of L-phenylalanine and H+
   2 L-Phenylalanine [extracellular] + 2 H+ [extracellular] <-> 2 L-Phenylalanine [cytosol] + 2 H+ [cytosol]

32. Chloride/Proton Antiport
   2 Cl- [extracellular] + H+ [extracellular] <-> H+ [cytosol] + 2 Cl- [cytosol]

33. TRANS-RXN0-240.cp
   BIOT [extracellular] <-> BIOT [cytosol]

34. cytosine transport via diffusion (extracellular to periplasm)
   Cytosine [extracellular] <-> Cytosine [cytosol]

35. Cotransport of L-alanine and H+
   2 L-Alanine [extracellular] + 2 H+ [extracellular] <-> 2 L-Alanine [cytosol] + 2 H+ [cytosol]

36. Cotransport of L-glycine and H+
   2 Glycine [extracellular] + 2 H+ [extracellular] <-> 2 Glycine [cytosol] + 2 H+ [cytosol]

37. Cotransport of L-serine and H+
   2 L-Serine [extracellular] + 2 H+ [extracellular] <-> 2 L-Serine [cytosol] + 2 H+ [cytosol]

38. L-asparagine transport via ABC system (periplasm), EC 3.6.3.21
   H2O [extracellular] + ATP [cytosol] + L-Asparagine [extracellular] -> ADP [cytosol] + Phosphate [cytosol] + H+ [cytosol] + L-Asparagine [cytosol]

39. L-threonine transport via diffusion (extracellular to periplasm)
   L-Threonine [extracellular] <-> L-Threonine [cytosol]

40. D-Glucose Transport Via Pep:Pyr Pts
   D-Glucose [extracellular] + Phosphoenolpyruvate [cytosol] -> Pyruvate [cytosol] + D-glucose-6-phosphate [cytosol]

41. Cotransport of L-cysteine and H+
   2 H+ [extracellular] + 2 L-Cysteine [extracellular] <-> 2 H+ [cytosol] + 2 L-Cysteine [cytosol]